AGORA2 Lactobacillus jensenii SJ 7A US: Ubiquinone and other terpenoid-quinone biosynthesis
Organism: Lactobacillus jensenii SJ 7A US
18 reactions and 1 gene.
Reactions are grouped by the subsystem they have in other AGORA2 strains.

1. Chorismate pyruvate lyase (CHRPL), EC 4.1.3.40
   chorismate -> 4-hydroxybenzoate + Pyruvate  (cytoplasm)

2. Hydroxybenzoate octaprenyltransferase (HBZOPT), EC 2.5.1.39
   4-hydroxybenzoate + all-trans-Octaprenyl diphosphate -> 3-Octaprenyl-4-hydroxybenzoate + Diphosphate  (cytoplasm)

3. Octaprenyl-hydroxybenzoate decarboxylase (OPHBDC), EC 4.1.1.-
   3-Octaprenyl-4-hydroxybenzoate + proton -> 2-Octaprenylphenol + Carbon dioxide  (cytoplasm)

4. 2-Octaprenylphenol hydroxylase (anaerobic) (OPHHX3)
   2-Octaprenylphenol + 2 ATP + 3 Water + Nicotinamide adenine dinucleotide -> 2-Octaprenyl-6-hydroxyphenol + 2 ADP + 3 proton + Nicotinamide adenine dinucleotide - reduced + 2 hydrogenphosphate  (cytoplasm)

5. 2-octaprenyl-6-hydroxyphenol methylase (OHPHM), EC 2.1.1.222, 2.1.1.64
   2-Octaprenyl-6-hydroxyphenol + S-Adenosyl-L-methionine -> 2-Octaprenyl-6-methoxyphenol + S-Adenosyl-L-homocysteine + proton  (cytoplasm)

6. 2-octaprenyl-6-methoxyphenol hydroxylase (anaerobic) (OMPHHX3), EC 1.14.13.-
   2-Octaprenyl-6-methoxyphenol + 2 ATP + 3 Water + Nicotinamide adenine dinucleotide -> 2-Octaprenyl-6-methoxy-1,4-benzoquinol + 2 ADP + 3 proton + Nicotinamide adenine dinucleotide - reduced + 2 hydrogenphosphate  (cytoplasm)

7. 2-Octaprenyl-6-methoxy-benzoquinol methylase (OMBZLM), EC 2.1.1.201
   2-Octaprenyl-6-methoxy-1,4-benzoquinol + S-Adenosyl-L-methionine -> 2-Octaprenyl-3-methyl-6-methoxy- 1,4-benzoquinol + S-Adenosyl-L-homocysteine + proton  (cytoplasm)

8. 2-Octaprenyl-3-methyl-6-methoxy-1,4-benzoquinol hydroxylase (anaerobic) (OMMBLHX3), EC 1.14.13.-
   2-Octaprenyl-3-methyl-6-methoxy- 1,4-benzoquinol + 2 ATP + 3 Water + Nicotinamide adenine dinucleotide -> 2-Octaprenyl-3-methyl-5-hydroxy-6-methoxy-1,4-benzoquinol + 2 ADP + 3 proton + Nicotinamide adenine dinucleotide - reduced + 2 hydrogenphosphate  (cytoplasm)

9. 3-Dimethylubiquinonol 3-methyltransferase (DMQMT), EC 2.1.1.64
   2-Octaprenyl-3-methyl-5-hydroxy-6-methoxy-1,4-benzoquinol + S-Adenosyl-L-methionine -> S-Adenosyl-L-homocysteine + proton + Ubiquinol-8  (cytoplasm)

10. S-adenosylmethione:2-demthylmenaquinone methyltransferase (menaquinone 7), reversed (AMMQT7rev), EC 2.1.1.163
   S-Adenosyl-L-homocysteine + proton + Menaquinone 7 -> 2-Demethylmenaquinone 7 + S-Adenosyl-L-methionine  (cytoplasm)

11. 1,4-dihydroxy-2-naphthoate polyprenyltransferase (DHNAOT7), EC 2.5.1.74
   2-Demethylmenaquinone 7 + Carbon dioxide + Nicotinamide adenine dinucleotide - reduced + Diphosphate -> 1,4-Dihydroxy-2-naphthoate + all-trans-Heptaprenyl diphosphate + Nicotinamide adenine dinucleotide  (cytoplasm)

12. 1,4-dihydroxy-2-naphthoate octaprenyltransferase (DHNAOT)
   1,4-Dihydroxy-2-naphthoate + all-trans-Octaprenyl diphosphate -> 2-Demethylmenaquinone 8 + Carbon dioxide + proton + Diphosphate  (cytoplasm)
   Genes: 575607.3.457.peg

13. S-adenosylmethione:2-demthylmenaquinole methyltransferase (menaquinone 8) (AMMQLT8), EC 2.1.1.163
   2-Demethylmenaquinol 8 + S-Adenosyl-L-methionine -> S-Adenosyl-L-homocysteine + proton + Menaquinol 8  (cytoplasm)

14. 2 succinyl 6 hydroxy 2 4 cyclohexadiene 1 carboxylate synthase (2S6HCC), EC 4.2.99.20, 2.2.1.9
   2-Oxoglutarate + proton + Isochorismate <-> 2-Succinyl-6-hydroxy-2,4-cyclohexadiene-1-carboxylate + Carbon dioxide + Pyruvate  (cytoplasm)

15. O-succinylbenzoate-CoA synthase (SUCBZS), EC 4.2.1.-
   2-Succinyl-6-hydroxy-2,4-cyclohexadiene-1-carboxylate -> Water + o-Succinylbenzoate  (cytoplasm)

16. o-succinylbenzoate-CoA ligase (SUCBZL), EC 6.2.1.26
   ATP + Coenzyme A + o-Succinylbenzoate -> AMP + Diphosphate + O-Succinylbenzoyl-CoA  (cytoplasm)

17. naphthoate synthase (NPHS), EC 4.1.3.36
   O-Succinylbenzoyl-CoA -> Coenzyme A + 1,4-Dihydroxy-2-naphthoate  (cytoplasm)

18. isochorismate synthase (ICHORS), EC 5.4.99.6
   chorismate <-> Isochorismate  (cytoplasm)